One subsystem of Escherichia coli str. K-12 substr. MG1655 (brsynth/rpExtractSink), a genome-scale metabolic model of Escherichia coli K-12: 13 reactions and 13 genes.
The model file names no subsystems; reactions are grouped by the subsystem or pathway that their identifiers have in BiGG, VMH, KEGG or MetaCyc, so a group may be only a fragment of its pathway.

1. R5B93D023, EC 2.7.1.51
   L-fuculose + ATP -> H(+) + L-fuculose 1-phosphate + ADP  (cytoplasm)
   Genes: FUCK_ECOLI

2. R82ECF8A, EC 4.1.2.17
   L-fuculose 1-phosphate <-> (S)-lactaldehyde + dihydroxyacetone phosphate  (cytoplasm)
   Genes: FUCA_ECOLI or OTNC_ECOLI

3. R1E20920E, EC 4.1.2.19
   L-rhamnulose 1-phosphate <-> (S)-lactaldehyde + dihydroxyacetone phosphate  (cytoplasm)
   Genes: RHAD_ECOLI

4. R9FED80B1, EC 5.3.1.1
   D-glyceraldehyde 3-phosphate <-> dihydroxyacetone phosphate  (cytoplasm)
   Genes: TPIS_ECOLI

5. RA8065B97, EC 2.7.1.55
   ATP + D-allose -> H(+) + D-allose 6-phosphate + ADP  (cytoplasm)
   Genes: ALSK_ECOLI

6. RE5F8F3B0, EC 5.3.1.14
   L-rhamnopyranose <-> L-rhamnulose  (cytoplasm)
   Genes: RHAA_ECOLI

7. RCE3FC8DC, EC 2.7.1.5
   L-rhamnulose + ATP -> H(+) + L-rhamnulose 1-phosphate + ADP  (cytoplasm)
   Genes: RHAB_ECOLI

8. RF21A99CA, EC 2.7.1.1, 2.7.1.2, 2.7.1.4, 2.7.1.55, 2.7.1.60, 2.7.1.7
   D-mannose + ATP -> H(+) + aldehydo-D-mannose 6-phosphate + ADP  (cytoplasm)

9. R7BC8D602, EC 5.4.2.2, 5.4.2.8
   aldehydo-D-mannose 6-phosphate <-> D-mannose 1-phosphate  (cytoplasm)
   Genes: MANB_ECOLI

10. R1158A76F, EC 2.7.7.22, 2.7.7.69
   H(+) + GDP + D-mannose 1-phosphate -> GDP-alpha-D-mannose + phosphate  (cytoplasm)
   Genes: MANC_ECOLI

11. R28E1DF48, EC 4.2.1.47
   GDP-alpha-D-mannose -> H2O + GDP-4-dehydro-alpha-D-rhamnose  (cytoplasm)
   Genes: GM4D_ECOLI

12. R4B09BC, EC 3.6.1.-, 3.6.1.21
   H2O + GDP-alpha-D-mannose -> 2 H(+) + GMP + D-mannose 1-phosphate  (cytoplasm)
   Genes: NUDK_ECOLI

13. RFF862EAD, EC 5.3.1.25, 5.3.1.3
   L-fuculose <-> L-fucose  (cytoplasm)
   Genes: FUCI_ECOLI

Genes: MANC_ECOLI, RHAD_ECOLI, GM4D_ECOLI, NUDK_ECOLI, FUCK_ECOLI, MANB_ECOLI, FUCA_ECOLI, OTNC_ECOLI, TPIS_ECOLI, ALSK_ECOLI, RHAB_ECOLI, RHAA_ECOLI, FUCI_ECOLI

Subsystem: kegg:Fructose and mannose metabolism